# Starch and sucrose metabolism - Methanosarcina barkeri Wiesmoor
KEGG pathway mbw00500
Organism: Methanosarcina barkeri Wiesmoor (Prokaryotes > Archaea > Methanobacteriota > Methanosarcina)
Derived from the reference map by orthology, which does not show that the pathway is active here.
Class: Metabolism > Carbohydrate metabolism

Glycogen degradation, glycogen => glucose-6P (module M00855, partly present)
1) Starch => D-Glucose 1-phosphate. Starch + Orthophosphate <=> Amylose + D-Glucose 1-phosphate (R02111, EC 2.4.1.1). Catalysed by glycogen phosphorylase: MSBRW_1092, MSBRW_1739.
2) D-Glucose 1-phosphate <=> D-Glucose 6-phosphate (R08639, EC 5.4.2.2). Catalysed by phosphomannomutase / phosphoglucomutase: MSBRW_0280, MSBRW_2523.

Further reactions
Starch => Maltodextrin. Starch + n H2O <=> (n+1) Maltodextrin (R11261, EC 3.2.1.68). Catalysed by isoamylase: MSBRW_2208.
D-Glucose 1-phosphate => UDP-glucose. UTP + D-Glucose 1-phosphate <=> Diphosphate + UDP-glucose (R00289, EC 2.7.7.9). Catalysed by UTP--glucose-1-phosphate uridylyltransferase: MSBRW_1833, MSBRW_3602.
D-Glucose 6-phosphate <=> D-Fructose 6-phosphate (R00771, EC 5.3.1.9). Catalysed by glucose-6-phosphate isomerase, archaeal: MSBRW_2988.
Starch <=> Dextrin + Maltose (R02112, EC 3.2.1.1). Catalysed by alpha-amylase: MSBRW_0468; alpha-amylase: MSBRW_0467.
Maltodextrin => Maltose. Maltodextrin + H2O <=> Maltose (R11262, EC 3.2.1.1). Catalysed by alpha-amylase: MSBRW_0468; alpha-amylase: MSBRW_0467.
D-Fructose => D-Fructose 6-phosphate. ATP + D-Fructose <=> ADP + D-Fructose 6-phosphate (R00760, EC 2.7.1.4). Catalysed by fructokinase: MSBRW_1896.
